EMBL GEMs Streptococcus thermophilus JIM 8232: Methylglyoxal Metabolism
Organism: Streptococcus thermophilus JIM 8232
3 reactions and 3 genes.
The model file names no subsystems; reactions are grouped by the subsystem or pathway that their identifiers have in BiGG, VMH, KEGG or MetaCyc, so a group may be only a fragment of its pathway.

reaction | equation | compartment | EC | gene rule | PMID
Methylglyoxal synthase | Dihydroxyacetone phosphate -> Methylglyoxal + Phosphate | cytosol | 4.2.3.3 | none (spontaneous) | -
Lactoylglutathione lyase | Reduced glutathione + Methylglyoxal -> (R)-S-Lactoylglutathione | cytosol | 4.4.1.5 | gloA [WP_002951541_1] or WP_041827731.1 | -
Hydroxyacylglutathione hydrolase | H2O + (R)-S-Lactoylglutathione -> Reduced glutathione + H+ + D-Lactate | cytosol | 3.1.2.6 | WP_011681057.1 | -